A KEGG organism pathway
Organism: Pseudomonas aeruginosa UCBPP-PA14 (Prokaryotes > Bacteria > other Gammaproteobacteria > Pseudomonas)
Derived from the reference map by orthology, which does not show that the pathway is active here.

## Reaction sequence 1
1) L-Aspartate => Iminoaspartate. L-Aspartate + Oxygen <=> Iminoaspartate + Hydrogen peroxide (R00481, EC 1.4.3.16). Catalysed by L-aspartate oxidase: nadB (PA14_54450).
2) Iminoaspartate => Quinolinate. Quinolinate + 2 H2O + Orthophosphate <=> Iminoaspartate + Glycerone phosphate (R04292, EC 2.5.1.72). Catalysed by quinolinate synthase: nadA (PA14_51330).
3) Quinolinate => Nicotinate D-ribonucleotide. Nicotinate D-ribonucleotide + Diphosphate + CO2 <=> Quinolinate + 5-Phospho-alpha-D-ribose 1-diphosphate (R03348, EC 2.4.2.19). Catalysed by nicotinate-nucleotide pyrophosphorylase (carboxylating): nadC (PA14_58700).
4) Nicotinate D-ribonucleotide <=> Deamino-NAD+. ATP + Nicotinate D-ribonucleotide <=> Diphosphate + Deamino-NAD+ (R03005, EC 2.7.7.18). Catalysed by nicotinate-nucleotide adenylyltransferase: nadD (PA14_12020).
5) Deamino-NAD+ => NAD+. ATP + Deamino-NAD+ + Ammonia <=> AMP + Diphosphate + NAD+ (R00189, EC 6.3.1.5). Catalysed by NAD+ synthase: nadE (PA14_64980).

## Further reactions
- Nicotinate => 6-Hydroxynicotinate. Nicotinate + H2O + 2 Ferricytochrome <=> 6-Hydroxynicotinate + 2 Ferrocytochrome + 2 H+ (R09473, EC 1.17.2.1). Catalysed by nicotinate dehydrogenase subunit A: PA14_43780; nicotinate dehydrogenase subunit B: PA14_43790.
- Succinate semialdehyde => Succinate. Succinate semialdehyde + NAD+ + H2O <=> Succinate + NADH + H+ (R00713, EC 1.2.1.16). Catalysed by succinate-semialdehyde dehydrogenase / glutarate-semialdehyde dehydrogenase: gabD (PA14_03430).
- Succinate semialdehyde => Succinate. Succinate semialdehyde + NADP+ + H2O <=> Succinate + NADPH + H+ (R00714, EC 1.2.1.16, 1.2.1.79). Catalysed by succinate-semialdehyde dehydrogenase / glutarate-semialdehyde dehydrogenase: gabD.
- Nicotinate D-ribonucleotide <=> Nicotinate. Nicotinate D-ribonucleotide + Diphosphate + ADP + Orthophosphate <=> Nicotinate + 5-Phospho-alpha-D-ribose 1-diphosphate + ATP + H2O + H+ (R01724, EC 6.3.4.21). Catalysed by nicotinate phosphoribosyltransferase: pncB2 (PA14_56900), pncB1 (PA14_64960).
- Nicotinate D-ribonucleotide => Nicotinate D-ribonucleoside. Nicotinate D-ribonucleotide + H2O <=> Nicotinate D-ribonucleoside + Orthophosphate (R03346, EC 3.1.3.5). Catalysed by 5'/3'-nucleotidase: surE (PA14_17450).
- Deamino-NAD+ => Nicotinate D-ribonucleotide. Deamino-NAD+ + H2O <=> AMP + Nicotinate D-ribonucleotide (R03004, EC 3.6.1.22, 3.6.1.9). Catalysed by NAD+ diphosphatase: nudC (PA14_40950); nucleoside triphosphate diphosphatase: mazG (PA14_52160).
- Nicotinamide => Nicotinate. Nicotinamide + H2O <=> Nicotinate + Ammonia (R01268, EC 3.5.1.19). Catalysed by nicotinamidase/pyrazinamidase: pncA (PA14_64950).
- NAD+ => Nicotinamide D-ribonucleotide. NAD+ + H2O <=> AMP + Nicotinamide D-ribonucleotide (R00103, EC 3.6.1.22, 3.6.1.9). Catalysed by NAD+ diphosphatase: nudC; nucleoside triphosphate diphosphatase: mazG.
- Nicotinamide D-ribonucleotide <=> NAD+. ATP + Nicotinamide D-ribonucleotide <=> Diphosphate + NAD+ (R00137, EC 2.7.7.18). Catalysed by nicotinate-nucleotide adenylyltransferase: nadD.
- NAD+ => NADP+. ATP + NAD+ <=> ADP + NADP+ (R00104, EC 2.7.1.23). Catalysed by NAD+ kinase: PA14_24220.
- NAD+ <=> NADP+. NADPH + NAD+ <=> NADP+ + NADH (R00112, EC 1.6.1.1). Catalysed by NAD(P) transhydrogenase: sth (PA14_25390).
- NAD+ => Nicotinamide. NAD+ + Histone N6-acetyl-L-lysine + H2O <=> Nicotinamide + Histone-L-lysine + O-Acetyl-ADP-ribose + H+ (R10633, EC 2.3.1.286). Catalysed by NAD-dependent protein deacetylase/lipoamidase: cobB (PA14_49820), PA14_48810.
- NAD+ => Nicotinamide. NAD+ + Protein N6-acetyl-L-lysine + H2O <=> Nicotinamide + Protein lysine + O-Acetyl-ADP-ribose + H+ (R10634, EC 2.3.1.286). Catalysed by NAD-dependent protein deacetylase/lipoamidase: cobB, PA14_48810.
- NAD+ <=> NADP+. NADPH + NAD+ + H+ <=> NADP+ + NADH + H+ (R13176, EC 7.1.1.1). Catalysed by proton-translocating NAD(P)+ transhydrogenase subunit alpha: PA14_02450, PA14_02460; proton-translocating NAD(P)+ transhydrogenase subunit beta: pntB (PA14_02470).
- Nicotinamide D-ribonucleotide => Nicotinate D-ribonucleotide. Nicotinamide D-ribonucleotide + H2O <=> Nicotinate D-ribonucleotide + Ammonia (R02322, EC 3.5.1.42). Catalysed by nicotinamide-nucleotide amidase: cinA (PA14_17520), PA14_36880.
- Nicotinamide D-ribonucleotide => Nicotinamide-beta-riboside. Nicotinamide D-ribonucleotide + H2O <=> Nicotinamide-beta-riboside + Orthophosphate (R02323, EC 3.1.3.5). Catalysed by 5'/3'-nucleotidase: surE.

The pathway described above: Nicotinate and nicotinamide metabolism - Pseudomonas aeruginosa UCBPP-PA14
KEGG pathway pau00760
Class: Metabolism > Metabolism of cofactors and vitamins

## Modules complete in this genome
- NAD biosynthesis, aspartate => quinolinate => NAD (M00115)
